biotin biosynthesis I in an organism or community that the file does not name
Subsystem of bin25_IDBA_re-assembly_contigs.fa_assembly.RAST.mdl (vicru93/Community-scale-metabolic-modelling-in-AD), a genome-scale metabolic model of an organism or community that the file does not name. It holds 7 reactions and 6 genes.
The model file names no subsystems; reactions are grouped by the subsystem or pathway that their identifiers have in BiGG, VMH, KEGG or MetaCyc, so a group may be only a fragment of its pathway.

1. 3-oxo-glutaryl-[acp] methyl ester synthase
   Malonyl-acyl-carrierprotein- + Malonyl-acp-methyl-ester ⇌ CO2 + ACP + 3-Ketoglutaryl-ACP-methyl-ester  (cytosol)
   Genes: bin25_IDBA_re-assembly_contigs.fa_assembly.RAST.CDS.77 and bin25_IDBA_re-assembly_contigs.fa_assembly.RAST.CDS.77_mRNA

2. 3-oxo-glutaryl-[acp] methyl ester reductase, EC 1.1.1.100
   NADPH + H+ + 3-Ketoglutaryl-ACP-methyl-ester ⇌ NADP + 3-Hydroxyglutaryl-ACP-methyl-ester  (cytosol)
   Genes: bin25_IDBA_re-assembly_contigs.fa_assembly.RAST.CDS.405

3. RXN-11477, EC 4.2.1.59
   3-Hydroxyglutaryl-ACP-methyl-ester → H2O + Enoylglutaryl-ACP-methyl-esters  (cytosol)
   Genes: bin25_IDBA_re-assembly_contigs.fa_assembly.RAST.CDS.1771

4. RXN-11478, EC 1.3.1.10
   NADPH + H+ + Enoylglutaryl-ACP-methyl-esters ⇌ NADP + Glutaryl-ACP-methyl-esters  (cytosol)
   Genes: bin25_IDBA_re-assembly_contigs.fa_assembly.RAST.CDS.869_mRNA and bin25_IDBA_re-assembly_contigs.fa_assembly.RAST.CDS.869

5. 3-oxo-pimeloyl-[acp] methyl ester reductase, EC 1.1.1.100
   NADPH + H+ + 3-Ketopimeloyl-ACP-methyl-esters ⇌ NADP + 3-hydroxypimeloyl-ACP-methyl-esters  (cytosol)
   Genes: bin25_IDBA_re-assembly_contigs.fa_assembly.RAST.CDS.405

6. RXN-11481, EC 4.2.1.59
   3-hydroxypimeloyl-ACP-methyl-esters → H2O + Enoylpimeloyl-ACP-methyl-esters  (cytosol)
   Genes: bin25_IDBA_re-assembly_contigs.fa_assembly.RAST.CDS.1771

7. RXN-11482, EC 1.3.1.10
   NADPH + H+ + Enoylpimeloyl-ACP-methyl-esters ⇌ NADP + O-[S-(6-methoxycarbonylhexanoyl)pantetheine-4'-phosphoryl]-L-serine(1-) residue  (cytosol)
   Genes: bin25_IDBA_re-assembly_contigs.fa_assembly.RAST.CDS.869_mRNA and bin25_IDBA_re-assembly_contigs.fa_assembly.RAST.CDS.869